One subsystem of Model Exported from COBRA Toolbox (CarolinSchulte/bacteroid-metabolism), a genome-scale metabolic model of an organism or community that the file does not name: 6 reactions and 11 genes.

reaction | equation | compartment | EC | gene rule | PMID
acetyl-CoA acetyltransferase | 2 Acetyl-CoA ⇌ CoA + Acetoacetyl-CoA | cytosol_0 | 2.3.1.9 | RL_RS23800 | -
acetoacetyl-CoA reductase | NADP + (R)-3-Hydroxybutanoyl-CoA ⇌ NADPH + H+ + Acetoacetyl-CoA | cytosol_0 | 1.1.1.36 | RL_RS23795 | -
poly-beta-hydroxybutyrate (PHB) synthesis | 100 (R)-3-Hydroxybutanoyl-CoA → 100 CoA + Poly-beta-hydroxybutyrate | cytosol_0 | 2.3.1.- | pRL100104 and RL_RS27925 | -
poly-beta-hydroxybutyrate (PHB) depolymerase | 100 H2O + Poly-beta-hydroxybutyrate → 100 H+ + 100 (R)-3-Hydroxybutanoate | cytosol_0 | - | RL_RS00085 and RL_RS07795 | -
(R)-3-hydroxybutanoate dehydrogenase | NAD + (R)-3-Hydroxybutanoate ⇌ NADH + H+ + Acetoacetate | cytosol_0 | 1.1.1.30 | RL_RS18380 or RL_RS26715 | -
Acetoacetate:CoA ligase (AMP-forming) | ATP + CoA + Acetoacetate → PPi + AMP + Acetoacetyl-CoA | cytosol_0 | 6.2.1.16 | RL_RS27985 or RL_RS25385 or RL_RS04025 | -

Genes: RL_RS23800, RL_RS27985, RL_RS25385, RL_RS04025, RL_RS18380, RL_RS26715, RL_RS23795, pRL100104, RL_RS27925, RL_RS00085, RL_RS07795

Subsystem: PHB metabolism